Cardiolipin Biosynthesis CL(i-14:0/i-12:0/a-25:0/a-17:0) (SMP0061740, PW062692)

Organism: Homo sapiens
Category: Metabolite Pathway / Disease

Steps:
1. NADH + Dihydroxyacetone phosphate + Hydrogen Ion => NAD + Glycerol 3-phosphate; catalysed by Glycerol-3-phosphate dehydrogenase [NAD(+)], cytoplasmic (GPD1)
2. Isotetradecanoyl-CoA + Glycerol 3-phosphate => Coenzyme A + LPA(i-14:0/0:0); catalysed by Glycerol-3-phosphate acyltransferase 1, mitochondrial (GPAM)
3. LPA(i-14:0/0:0) + Isododecanoyl-CoA => Coenzyme A + PA(i-14:0/i-12:0); catalysed by 1-acyl-sn-glycerol-3-phosphate acyltransferase epsilon (AGPAT5)
4. PA(i-14:0/i-12:0) + Cytidine triphosphate => CDP-DG(i-14:0/i-12:0) + Pyrophosphate; catalysed by Phosphatidate cytidylyltransferase 2 (CDS2); EC 2.7.7.41
5. CDP-DG(i-14:0/i-12:0) + Glycerol 3-phosphate => Cytidine monophosphate + PGP(i-14:0/i-12:0); catalysed by CDP-diacylglycerol--glycerol-3-phosphate 3-phosphatidyltransferase, mitochondrial (PGS1); EC 2.7.8.5
6. Water + PGP(i-14:0/i-12:0) => PG(i-14:0/i-12:0) + Phosphate; catalysed by Phosphatidylglycerophosphatase and protein-tyrosine phosphatase 1 (PTPMT1)
7. PG(i-14:0/i-12:0) + CDP-DG(a-25:0/a-17:0) => Cytidine monophosphate + CL(i-14:0/i-12:0/a-25:0/a-17:0); catalysed by Cardiolipin synthase (CRLS1)

Linked pathways:
Glycolysis via Dihydroxyacetone phosphate

Proteins:
Phosphatidate cytidylyltransferase 2 (CDS2, O95674); Cardiolipin synthase (CRLS1, Q9UJA2); CDP-diacylglycerol--glycerol-3-phosphate 3-phosphatidyltransferase, mitochondrial (PGS1, Q32NB8); Glycerol-3-phosphate acyltransferase 1, mitochondrial (GPAM, Q9HCL2); Glycerol-3-phosphate dehydrogenase [NAD(+)], cytoplasmic (GPD1, P21695); Phosphatidylglycerophosphatase and protein-tyrosine phosphatase 1 (PTPMT1, Q8WUK0); 1-acyl-sn-glycerol-3-phosphate acyltransferase epsilon (AGPAT5, Q9NUQ2)

Metabolites:
CDP-DG(a-25:0/a-17:0); CDP-DG(i-14:0/i-12:0); CL(i-14:0/i-12:0/a-25:0/a-17:0); Coenzyme A; Cytidine monophosphate; Cytidine triphosphate; Dihydroxyacetone phosphate; Glycerol 3-phosphate; Hydrogen Ion; Isododecanoyl-CoA; Isotetradecanoyl-CoA; LPA(i-14:0/0:0); NAD; NADH; PA(i-14:0/i-12:0); PG(i-14:0/i-12:0); PGP(i-14:0/i-12:0); Phosphate; Pyrophosphate; Water

Description:
Cardiolipin (CL) is an important component of the inner mitochondrial membrane where it constitutes about 20% of the total lipid composition. It is essential for the optimal function of numerous enzymes that are involved in mitochondrial energy metabolism. (Wikipedia) Cardiolipin biosynthesis occurs mainly in the mitochondria, but there also exists an alternative synthesis route for CDP-diacylglycerol that takes place in the endoplasmic reticulum. This second route may supplement this pathway. All membrane-localized enzymes are coloured dark green in the image. First, dihydroxyacetone phosphate (or glycerone phosphate) from glycolysis is used by the cytosolic enzyme glycerol-3-phosphate dehydrogenase [NAD(+)] to synthesize sn-glycerol 3-phosphate. Second, the mitochondrial outer membrane enzyme glycerol-3-phosphate acyltransferase esterifies an acyl-group to the sn-1 position of sn-glycerol 3-phosphate to form 1-acyl-sn-glycerol 3-phosphate (lysophosphatidic acid or LPA). Third, the enzyme 1-acyl-sn-glycerol-3-phosphate acyltransferase converts LPA into phosphatidic acid (PA or 1,2-diacyl-sn-glycerol 3-phosphate) by esterifying an acyl-group to the sn-2 position of the glycerol backbone. PA is then transferred to the inner mitochondrial membrane to continue cardiolipin synthesis. Fourth, magnesium-dependent phosphatidate cytidylyltransferase catalyzes the conversion of PA into CDP-diacylglycerol. Fifth, CDP-diacylglycerol--glycerol-3-phosphate 3-phosphatidyltransferase synthesizes phosphatidylglycerophosphate (PGP). Sixth, phosphatidylglycerophosphatase and protein-tyrosine phosphatase dephosphorylates PGP to form phosphatidylglycerol (PG). Last, cardiolipin synthase catalyzes the synthesis of cardiolipin by transferring a phosphatidyl group from a second CDP-diacylglycerol to PG. It requires a divalent metal cation cofactor. Newly synthesized cardiolipins undergo remodeling, a process carried out by the enzyme tafazzin. A mutated tafazzin gene disrupts this post-synthetic remodeling and causes Barth syndrome (BTHS), an X-linked human disease (PMID: 16973164). BTHS patients seem to lack acyl specificity and consequently, many potential cardiolipin species can exist (PMID: 16226238).

References:
PMID 16678169, PMID 21173190, PMID 22409430, PMID 18238778, PMID 16460752, PMID 24549054, PMID 7772607, PMID 14702039, PMID 17974005